Organism: Homo sapiens
Category: Metabolic

Description
A triglyceride (TG, triacylglycerol, TAG, or triacylglyceride) is an ester derived from glycerol and three fatty acids. Triglycerides are the main constituents of body fat in humans and other animals, as well as vegetable fat. They are also present in the blood to enable the bidirectional transference of adipose fat and blood glucose from the liver, and are a major component of human skin oils. (Wikipedia) De novo biosynthesis of triglycerides is also known as the phosphatidic acid pathway, and it is mainly associated with the liver and adipose tissue. All membrane-localized enzymes are coloured dark green in the image. First, dihydroxyacetone phosphate (or glycerone phosphate) from glycolysis is used by the cytosolic enzyme glycerol-3-phosphate dehydrogenase [NAD(+)] to synthesize sn-glycerol 3-phosphate. Second, the mitochondrial outer membrane enzyme glycerol-3-phosphate acyltransferase esterifies an acyl-group to the sn-1 position of sn-glycerol 3-phosphate to form 1-acyl-sn-glycerol 3-phosphate (lysophosphatidic acid or LPA). The next three steps are localized to the endoplasmic reticulum membrane. The enzyme 1-acyl-sn-glycerol-3-phosphate acyltransferase converts LPA into phosphatidic acid (1,2-diacyl-sn-glycerol 3-phosphate) by esterifying an acyl-group to the sn-2 position of the glycerol backbone. Next, magnesium-dependent phosphatidate phosphatase catalyzes the conversion of phosphatidic acid into diacylglycerol. Last, the enzyme diacylglycerol O-acyltransferase synthesizes triacylglycerol from diacylglycerol and a fatty acyl-CoA.

Steps
1. NADH + Dihydroxyacetone phosphate + Hydrogen Ion => NAD + Glycerol 3-phosphate; enzyme: Glycerol-3-phosphate dehydrogenase [NAD(+)], cytoplasmic (GPD1)
2. Pentadecanoyl-CoA + Glycerol 3-phosphate => Coenzyme A + LPA(15:0/0:0); enzyme: Glycerol-3-phosphate acyltransferase 1, mitochondrial (GPAM)
3. Gondoyl-CoA + LPA(15:0/0:0) => Coenzyme A + PA(15:0/20:1(11Z)); enzyme: 1-acyl-sn-glycerol-3-phosphate acyltransferase alpha (AGPAT1)
4. Water + PA(15:0/20:1(11Z)) => DG(15:0/20:1(11Z)/0:0) + Phosphate; enzyme: Phosphatidate phosphatase LPIN1 (LPIN1)
5. Stearoyl-CoA + DG(15:0/20:1(11Z)/0:0) => Coenzyme A + TG(15:0/20:1(11Z)/18:0); enzyme: Diacylglycerol O-acyltransferase 1 (DGAT1)

Linked pathways
Glycolysis via Dihydroxyacetone phosphate

Proteins
Glycerol-3-phosphate acyltransferase 1, mitochondrial (GPAM, Q9HCL2); Glycerol-3-phosphate dehydrogenase [NAD(+)], cytoplasmic (GPD1, P21695); 1-acyl-sn-glycerol-3-phosphate acyltransferase alpha (AGPAT1, Q99943); Diacylglycerol O-acyltransferase 1 (DGAT1, O75907); Phosphatidate phosphatase LPIN1 (LPIN1, Q14693)

Metabolites
Coenzyme A; DG(15:0/20:1(11Z)/0:0); Dihydroxyacetone phosphate; Glycerol 3-phosphate; Gondoyl-CoA; Hydrogen Ion; LPA(15:0/0:0); NAD; NADH; PA(15:0/20:1(11Z)); Pentadecanoyl-CoA; Phosphate; Stearoyl-CoA; TG(15:0/20:1(11Z)/18:0); Water

References
PMID 18238778, PMID 21873652, PMID 16214399, PMID 8944226, PMID 24549054, PMID 7772607, PMID 14702039, PMID 17974005

Pathway: De Novo Triacylglycerol Biosynthesis TG(15:0/20:1(11Z)/18:0) (SMP0017202, PW018077)